One subsystem of 59505.5 (emmamglass/ProbioticsAndWomensHealth), a genome-scale metabolic model of Actinotignum schaalii: 6 reactions and 7 genes.
The model file names no subsystems; reactions are grouped by the subsystem or pathway that their identifiers have in BiGG, VMH, KEGG or MetaCyc, so a group may be only a fragment of its pathway.
Gene identifiers with a prefix, such as actt:DDD63_04410, appear to be sequence matches in KEGG and can belong to other species.

1. Phosphofructokinase, EC 2.7.1.11
   D-fructose-6-phosphate + ATP <=> D-fructose-1,6-bisphosphate + ADP + H+  (cytosol)
   Genes: actt:DDD63_04410 or asg:FB03_06760

2. Fructose-Bisphosphate Aldolase, Putative, EC 4.1.2.13
   Glycerone-phosphate + Glyceraldehyde3-phosphate <=> D-fructose-1,6-bisphosphate  (cytosol)
   Genes: asg:FB03_05900

3. RXN-2962, EC 1.-.-.-, 1.1.1.284
   S-(Hydroxymethyl)glutathione + NAD <=> S-Formylglutathione + NADH + H+  (cytosol)
   Genes: asg:FB03_03950

4. S-FORMYLGLUTATHIONE-HYDROLASE-RXN, EC 3.1.2.12
   H2O + S-Formylglutathione <=> Formate + GSH + H+  (cytosol)
   Genes: kpd:CW740_09620

5. 5,10-methylenetetrahydromethanopterin:glycine hydroxymethyltransferase, EC 2.1.2.-, 2.1.2.1
   H4MPT + L-Serine <=> 5,10-Methylenetetrahydromethanopterin + H2O + Glycine  (cytosol)
   Genes: gez:FE251_12625

6. (2S)-Lactyl-2-Diphospho-5'-Guanosine:7,8-Didemethyl-8-Hydroxy-5-Deazariboflavin Lactylphosphotransferase, EC 2.7.8.28
   7,8-didemethyl-8-hydroxy-5-deazariboflavin + lactyl-(2)-diphospho-(5')-guanosine => 10-[(2S,3S,4R)-5-{[(1S)-1-carboxylatoethyl phosphonato]oxy}-2,3,4-trihydroxypentyl]-8-hydroxy- 2,4-dioxo-2H,3H,4H,10H-pyrimido[4,5-b]quinolin-3-ide + H+ + GMP  (cytosol)
   Genes: oek:FFI11_000580

Genes: actt:DDD63_04410, asg:FB03_06760, asg:FB03_03950, kpd:CW740_09620, asg:FB03_05900, gez:FE251_12625, oek:FFI11_000580

Subsystem: Methane metabolism